RA7 (SystemsBioinformatics/pub-data): thiamine formation from pyrithiamine and oxythiamine (yeast)
Organism: Pseudomonas putida KT2440
3 reactions and 2 genes.

1. HMP kinase;hydroxymethylpyrimidine kinase;4-amino-2-methyl-5-hydroxymethylpyrimidine kinase;hydroxymethylpyrimidine (HMP) kinase (OHMETPYRKIN-RXN), EC 2.7.1.49
   ATP + 4-amino-2-methyl-5-pyrimidinemethanol => ADP + 4-amino-2-methyl-5-(phosphooxymethyl)pyrimidine + H+  (system)
   Genes: PP_4782

2. HMP-P kinase;hydroxymethylpyrimidine phosphate (HMP-P) kinase;4-amino-2-methyl-5-hydroxymethylpyrimidine phosphate kinase;4-amino-2-methyl-5-phosphomethylpyrimidine kinase (PYRIMSYN3-RXN), EC 2.7.4.7
   4-amino-2-methyl-5-(phosphooxymethyl)pyrimidine + ATP => ADP + 4-amino-2-methyl-5-(diphosphomethyl)pyrimidine  (system)
   Genes: PP_4782

3. thiamine phosphate synthase;thiamine monophosphate pyrophosphorylase;TMP diphosphorylase;thiamine-phosphate diphosphorylase (THI-P-SYN-RXN), EC 2.5.1.3
   4-amino-2-methyl-5-(diphosphomethyl)pyrimidine + H+ + 4-methyl-5-(2-phosphooxyethyl)thiazole => diphosphate + thiamine phosphate  (system)
   Genes: PP_4783

Genes: PP_4782, PP_4783